AGORA2 Escherichia coli MP021017 3: Transport, periplasmatic (part 6 of 6)
Organism: Escherichia coli MP021017 3
1155 reactions.

1154. Zinc diffusion extracellular to periplasm
   Zinc [extracellular space] ⇌ Zinc [periplasm]

1155. zinc transport via ABC system, periplasmatic, EC 3.6.3.5
   ATP [cytosol] + Water [cytosol] + Zinc [periplasm] → ADP [cytosol] + proton [cytosol] + hydrogenphosphate [cytosol] + Zinc [cytosol]